One subsystem of AGORA2 Streptococcus agalactiae GB00115, a genome-scale metabolic model of Streptococcus agalactiae GB00115, version 2.01: 19 reactions and 13 genes.

reaction | equation | compartment | EC | gene rule | PMID
beta-fructofuranosidase | Water + Sucrose 6-phosphate -> D-Fructose + D-Glucose 6-phosphate | cytosol | 3.2.1.26 | - | -
glycogen synthase (ADPGlc) | ADP alpha-D-glucoside(2-) -> ADP + Glycogen + proton | cytosol | 2.4.1.21 | SAG0312_RS114040 | -
glycogen phosphorylase | Glycogen + hydrogenphosphate -> D-Glucose 1-phosphate | cytosol | - | WP_000197733.1 or SAG0312_RS119745 | -
3 phospho D glyceroyl phosphate alpha D glucose 1 phosphate 6 phosphotransferase | 3-Phospho-D-glyceroyl phosphate + D-Glucose 1-phosphate -> 3-Phospho-D-glycerate + Alpha-D-Glucose 1,6-bisphosphate | cytosol | - | WP_000820830.1 or SAG0312_RS118900 | -
D Glucose 1 phosphate D glucose 1 phosphate 6 phosphotransferase irreversible | 2 D-Glucose 1-phosphate + proton -> Alpha-D-Glucose 1,6-bisphosphate + D-glucose | cytosol | - | WP_001062640.1 | -
Sucrose:sucrose 1F-beta-D-fructosyltransferase | 2 Sucrose <-> 1F-beta-D-Fructosylsucrose + D-glucose | cytosol | - | WP_000276178.1 or SAG0312_RS111400 | -
Maltodextrin phosphorylase (maltopentaose) | maltopentaose + hydrogenphosphate <-> D-Glucose 1-phosphate + Maltotetraose | cytosol | 2.4.1.1 | WP_000197733.1 or SAG0312_RS119745 | -
Maltodextrin phosphorylase (maltohexaose) | Maltohexaose + hydrogenphosphate <-> D-Glucose 1-phosphate + maltopentaose | cytosol | 2.4.1.1 | SAG0312_RS119745 or WP_000197733.1 | -
Maltodextrin phosphorylase (maltoheptaose) | maltoheptaose + hydrogenphosphate <-> D-Glucose 1-phosphate + Maltohexaose | cytosol | 2.4.1.1 | SAG0312_RS119745 or WP_000197733.1 | -
Amylomaltase (maltohexaose) | Maltose + Maltohexaose -> D-glucose + maltoheptaose | cytosol | 2.4.1.25 | SAG0312_RS119750 | -
Amylomaltase (maltopentaose) | Maltose + maltopentaose -> D-glucose + Maltohexaose | cytosol | 2.4.1.25 | SAG0312_RS119750 | -
Amylomaltase (maltotetraose) | Maltose + Maltotetraose -> D-glucose + maltopentaose | cytosol | 2.4.1.25 | SAG0312_RS119750 | -
maltose-6-phosphate hydrolase | Water + Maltose 6-phosphate -> D-Glucose 6-phosphate + D-glucose | cytosol | 3.2.1.122 | - | -
Maltodextrin Glucosidase (Maltotriose) | Water + maltotriose -> D-glucose + Maltose | cytosol | 3.2.1.20 | - | -
Amylomaltase (maltotriose) | Maltose + maltotriose -> D-glucose + Maltotetraose | cytosol | 2.4.1.25 | SAG0312_RS119750 | -
maltose O-acetyltransferase | Acetyl-CoA + Maltose <-> Acetyl-maltose + Coenzyme A | cytosol | 2.3.1.79 | SAG0312_RS118570 | -
pullulane hydrolysis by alpha-1,6 pullulanase and alpha-amylase | 399 Water + pullulan (n=1200 repeat units, alpha-1,4 and alph-1,6 bounds) -> 400 maltotriose | extracellular space | 3.2.1.41 | - | -
trehalose-6-phosphate hydrolase | Water + alpha,alpha-Trehalose 6-phosphate -> D-Glucose 6-phosphate + D-glucose | cytosol | 3.2.1.93 | SAG0312_RS112305 | -
Alpha, Alpha-Trehalase | Water + Trehalose -> 2 D-glucose | cytosol | 3.2.1.28 | WP_000966715.1 or SAG0312_RS113770 | -

Genes: SAG0312_RS119750, WP_000820830.1, SAG0312_RS118900, WP_001062640.1, WP_000197733.1, SAG0312_RS119745, SAG0312_RS114040, SAG0312_RS118570, WP_000276178.1, SAG0312_RS111400, SAG0312_RS112305, WP_000966715.1, SAG0312_RS113770

Subsystem: Starch and sucrose metabolism